One subsystem of Campylobacter jejuni subsp. jejuni 84-25 (ModelSEED/ProjectNotebooks), a genome-scale metabolic model of Campylobacter jejuni subsp. jejuni: 13 reactions and 14 genes.
The model file names no subsystems; reactions are grouped by the subsystem or pathway that their identifiers have in BiGG, VMH, KEGG or MetaCyc, so a group may be only a fragment of its pathway.

reaction | equation | compartment | EC | gene rule | PMID
3-Phosphoserine:2-oxoglutarate aminotransferase | phosphoserine + 2-Oxoglutarate <=> L-Glutamate + 3-Phosphonooxypyruvate | cytosol | 2.6.1.52 | peg_235 | -
3-Phospho-D-glycerate:NAD+ 2-oxidoreductase | 3-Phosphoglycerate + NAD <=> 3-Phosphonooxypyruvate + H+ + NADH | cytosol | 1.1.1.95 | peg_466 | -
ATP:L-aspartate 4-phosphotransferase | L-Aspartate + ATP + H+ <=> ADP + 4-Phospho-L-aspartate | cytosol | 2.7.2.4 | peg_1596 | -
L-Aspartate-4-semialdehyde:NADP+ oxidoreductase (phosphorylating) | NADPH + 4-Phospho-L-aspartate => L-Aspartate4-semialdehyde + NADP + Phosphate | cytosol | 1.2.1.11 | peg_1370 | -
L-Homoserine:NAD+ oxidoreductase | NAD + L-Homoserine <=> L-Aspartate4-semialdehyde + H+ + NADH | cytosol | 1.1.1.3 | peg_303 | -
L-Homoserine:NADP+ oxidoreductase | L-Homoserine + NADP <=> L-Aspartate4-semialdehyde + NADPH + H+ | cytosol | 1.1.1.3 | peg_303 | -
L-O-Phosphoserine phosphohydrolase | phosphoserine + H2O => Phosphate + H+ + L-Serine | cytosol | 3.1.3.3 | peg_907 or peg_279 | -
L-serine ammonia-lyase | L-Serine => Pyruvate + NH3 | cytosol | 4.2.1.13, 4.3.1.17, 4.3.1.19 | peg_702 | -
5,10-Methylenetetrahydrofolate:glycine hydroxymethyltransferase | 5-10-Methylenetetrahydrofolate + Glycine + H2O <=> Tetrahydrofolate + L-Serine | cytosol | 2.1.2.1 | peg_160 | -
L-Serine hydro-lyase (adding indoleglycerol-phosphate) | Indoleglycerol phosphate + L-Serine <=> L-Tryptophan + Glyceraldehyde3-phosphate + H2O | cytosol | 4.2.1.20 | peg_212 and peg_213 | -
ATP:L-homoserine O-phosphotransferase | L-Homoserine + ATP <=> O-Phospho-L-homoserine + ADP | cytosol | 2.7.1.39 | peg_421 | -
O-Phospho-L-homoserine phospho-lyase (adding water) | O-Phospho-L-homoserine + H2O => L-Threonine + Phosphate + H+ | cytosol | 4.2.3.1, 4.2.99.2 | peg_537 | -
L-threonine ammonia-lyase | L-Threonine => 2-Oxobutyrate + NH3 | cytosol | 4.3.1.19 | peg_522 | -

Genes: peg_235, peg_522, peg_1370, peg_1596, peg_702, peg_537, peg_907, peg_279, peg_160, peg_421, peg_303, peg_212, peg_213, peg_466

Subsystem: Glycine, serine and threonine metabolism